# De Novo Triacylglycerol Biosynthesis TG(18:0/20:3(5Z,8Z,11Z)/22:0) (SMP0065997, PW067007)

Organism: Mus musculus
Category: Metabolic

## Steps
1. NADH + Dihydroxyacetone phosphate + Hydrogen Ion => NAD + Glycerol 3-phosphate; enzyme: Glycerol-3-phosphate dehydrogenase [NAD(+)], cytoplasmic (Gpd1)
2. Stearoyl-CoA + Glycerol 3-phosphate => Coenzyme A + LPA(18:0/0:0); enzyme: Glycerol-3-phosphate acyltransferase 1, mitochondrial (Gpam)
3. Transport: LPA(18:0/0:0) [Mitochondrial Outer Membrane] => LPA(18:0/0:0) [Endoplasmic Reticulum Membrane]
4. LPA(18:0/0:0) + Meadoyl-CoA => Coenzyme A + PA(18:0/20:3(5Z,8Z,11Z)); enzyme: 1-acyl-sn-glycerol-3-phosphate acyltransferase beta (Agpat2)
5. Water + PA(18:0/20:3(5Z,8Z,11Z)) => DG(18:0/20:3(5Z,8Z,11Z)/0:0) + Phosphate; enzyme: Phosphatidate phosphatase LPIN1 (Lpin1)
6. DG(18:0/20:3(5Z,8Z,11Z)/0:0) + Docosanoyl-CoA => Coenzyme A + TG(18:0/20:3(5Z,8Z,11Z)/22:0); enzyme: Diacylglycerol O-acyltransferase 1 (Dgat1)

## Linked pathways
Glycolysis via Dihydroxyacetone phosphate

## Proteins
Diacylglycerol O-acyltransferase 1 (Dgat1, Q9Z2A7); Glycerol-3-phosphate acyltransferase 1, mitochondrial (Gpam, Q61586); Phosphatidate phosphatase LPIN1 (Lpin1, Q91ZP3); 1-acyl-sn-glycerol-3-phosphate acyltransferase beta (Agpat2, Q8K3K7); Glycerol-3-phosphate dehydrogenase [NAD(+)], cytoplasmic (Gpd1, P13707)

## Metabolites
Coenzyme A; DG(18:0/20:3(5Z,8Z,11Z)/0:0); Dihydroxyacetone phosphate; Docosanoyl-CoA; Glycerol 3-phosphate; Hydrogen Ion; LPA(18:0/0:0); Meadoyl-CoA; NAD; NADH; PA(18:0/20:3(5Z,8Z,11Z)); Phosphate; Stearoyl-CoA; TG(18:0/20:3(5Z,8Z,11Z)/22:0); Water

## Description
A triglyceride (TG, triacylglycerol, TAG, or triacylglyceride) is an ester derived from glycerol and three fatty acids. Triglycerides are the main constituents of body fat in humans and other animals, as well as vegetable fat. They are also present in the blood to enable the bidirectional transference of adipose fat and blood glucose from the liver, and are a major component of human skin oils (Wikipedia). De novo biosynthesis of triglycerides is also known as the phosphatidic acid pathway, and it is mainly associated with the liver and adipose tissue. All membrane-localized enzymes are coloured dark green in the image. First, dihydroxyacetone phosphate (or glycerone phosphate) from glycolysis is used by the cytosolic enzyme glycerol-3-phosphate dehydrogenase [NAD(+)] to synthesize sn-glycerol 3-phosphate. Second, the mitochondrial outer membrane enzyme glycerol-3-phosphate acyltransferase esterifies an acyl-group to the sn-1 position of sn-glycerol 3-phosphate to form 1-acyl-sn-glycerol 3-phosphate (lysophosphatidic acid or LPA). The next three steps are localized to the endoplasmic reticulum membrane. The enzyme 1-acyl-sn-glycerol-3-phosphate acyltransferase converts LPA into phosphatidic acid (1,2-diacyl-sn-glycerol 3-phosphate) by esterifying an acyl-group to the sn-2 position of the glycerol backbone. Next, magnesium-dependent phosphatidate phosphatase catalyzes the conversion of phosphatidic acid into diacylglycerol. Last, the enzyme diacylglycerol O-acyltransferase synthesizes triacylglycerol from diacylglycerol and a fatty acyl-CoA.